A KEGG organism pathway
Organism: Cronobacter sakazakii ATCC 29544 (Prokaryotes > Bacteria > Enterobacteria > Cronobacter)
The steps and any description are KEGG's general ones. This genome's genes are matched to them by orthology.

Genes
- CSK29544_00732: UDP-phosphate alpha-N-acetylglucosaminyl 1-phosphate transferase [K02851; EC 2.7.8.33, 2.7.8.35]

This pathway is O-Antigen repeat unit biosynthesis - Cronobacter sakazakii ATCC 29544.
KEGG pathway csj00542
Class: Metabolism > Glycan biosynthesis and metabolism

O-antigen is a repetitive glycan polymer synthesized as the most variable part in the lipopolysaccharide (LPS) biosynthesis (map00541). Structural diversity of O-antigen repeat units results from genetic diversity as summarized here for completely sequenced Escherichia coli genomes, many of which are for pathogenic strains.
